blankName (saezlab/metabo-usecases): Glycerolipid metabolism
Organism: an organism or community that the file does not name
76 reactions and 62 genes.

reaction | equation | compartment | EC | gene rule | PMID
MAR00453: glycerol:NADP+ oxidoreductase | glyceraldehyde + H+ + NADPH <=> glycerol + NADP+ | cytosol | 1.1.1.1, 1.1.1.2, 1.1.1.21, 1.1.1.72 | Adh1 or Adh4 or Adh5 or Adh6b or Adh7 or Akr1a1 or Akr1b1 or Akr1b8 | 11716357, 6753936, 6815419, 8916913, 9693960
MAR00456: D-Glyceraldehyde:NAD+ oxidoreductase | glyceraldehyde + H2O + NAD+ => glycerate + 2 H+ + NADH | cytosol | 1.2.1.3 | Aldh1b1 or Aldh2 or Aldh3a2 or Aldh7a1 or Aldh9a1 | 12705826, 170276, 6189823, 6285247, 8155713
MAR00458: glycerol:NADP+ oxidoreductase | glycerol + NADP+ => glyceraldehyde + H+ + NADPH | mitochondria | 1.1.1.1, 1.1.1.2, 1.1.1.21, 1.1.1.72 | Adh1 or Adh4 or Adh5 or Adh6b or Adh7 or Akr1a1 or Akr1b1 or Akr1b8 | 11716357, 6753936, 6815419, 8916913, 9693960
MAR00459: D-Glyceraldehyde:NAD+ oxidoreductase | glyceraldehyde + H2O + NAD+ => glycerate + 2 H+ + NADH | mitochondria | 1.2.1.3 | Aldh1b1 or Aldh2 or Aldh3a2 or Aldh7a1 or Aldh9a1 | 12705826, 170276, 6189823, 6285247, 8155713
MAR00463: phosphatidylcholine 2-acylhydrolase | H2O + PC-LD pool => 2-lysolecithin pool + H+ + fatty acid pool | endoplasmic reticulum | 3.1.1.4 | Pla2g10 or Pla2g12a or Pla2g1b or Pla2g2a or Pla2g2d or Pla2g2e or Pla2g2f or Pla2g3 or Pla2g4a or Pla2g4b or Pla2g4c or Pla2g4d or Pla2g4e or Pla2g4f or Pla2g5 or Pla2g6 or Plaat3 or Plb1 | 11275266, 14744027, 7356635
MAR00486 | lauroyl-CoA + sn-glycerol-3-phosphate => 1-acylglycerol-3P-laur + CoA | cytosol | 2.3.1.15 | Gpam or Gpat2 or Gpat3 or Gpat4 | 12573444, 17170135, 17389595
MAR00487 | sn-glycerol-3-phosphate + tridecanoyl-CoA => 1-acylglycerol-3P-tridec + CoA | cytosol | 2.3.1.15 | Gpam or Gpat2 or Gpat3 or Gpat4 | 12573444, 17170135, 17389595
MAR00488 | myristoyl-CoA + sn-glycerol-3-phosphate => 1-acylglycerol-3P-myrist + CoA | cytosol | 2.3.1.15 | Gpam or Gpat2 or Gpat3 or Gpat4 | 12573444, 17170135, 17389595
MAR00489 | (9E)-tetradecenoyl-CoA + sn-glycerol-3-phosphate => 1-acylglycerol-3P-9-tetrade + CoA | cytosol | 2.3.1.15 | Gpam or Gpat2 or Gpat3 or Gpat4 | 12573444, 17170135, 17389595
MAR00490 | (7Z)-tetradecenoyl-CoA + sn-glycerol-3-phosphate => 1-acylglycerol-3P-7-tetrade + CoA | cytosol | 2.3.1.15 | Gpam or Gpat2 or Gpat3 or Gpat4 | 12573444, 17170135, 17389595
MAR00491 | 5-tetradecenoyl-CoA + sn-glycerol-3-phosphate => 1-acylglycerol-3P-5-tetrade + CoA | cytosol | 2.3.1.15 | Gpam or Gpat2 or Gpat3 or Gpat4 | 12573444, 17170135, 17389595
MAR00492 | pentadecanoyl-CoA + sn-glycerol-3-phosphate => 1-acylglycerol-3P-pentade + CoA | cytosol | 2.3.1.15 | Gpam or Gpat2 or Gpat3 or Gpat4 | 12573444, 17170135, 17389595
MAR00493 | palmitoyl-CoA + sn-glycerol-3-phosphate => 1-acylglycerol-3P-palm + CoA | cytosol | 2.3.1.15 | Gpam or Gpat2 or Gpat3 or Gpat4 | 12573444, 17170135, 17389595
MAR00494 | palmitoleoyl-CoA + sn-glycerol-3-phosphate => 1-acylglycerol-3P-palmn + CoA | cytosol | 2.3.1.15 | Gpam or Gpat2 or Gpat3 or Gpat4 | 12573444, 17170135, 17389595
MAR00495 | 7-hexadecenoyl-CoA + sn-glycerol-3-phosphate => 1-acylglycerol-3P-7-hexade + CoA | cytosol | 2.3.1.15 | Gpam or Gpat2 or Gpat3 or Gpat4 | 12573444, 17170135, 17389595
MAR00496 | heptadecanoyl-CoA + sn-glycerol-3-phosphate => 1-acylglycerol-3P-heptade + CoA | cytosol | 2.3.1.15 | Gpam or Gpat2 or Gpat3 or Gpat4 | 12573444, 17170135, 17389595
MAR00497 | (10Z)-heptadecenoyl-CoA + sn-glycerol-3-phosphate => 1-acylglycerol-3P-10-heptade + CoA | cytosol | 2.3.1.15 | Gpam or Gpat2 or Gpat3 or Gpat4 | 12573444, 17170135, 17389595
MAR00498 | 9-heptadecenoyl-CoA + sn-glycerol-3-phosphate => 1-acylglycerol-3P-9-heptade + CoA | cytosol | 2.3.1.15 | Gpam or Gpat2 or Gpat3 or Gpat4 | 12573444, 17170135, 17389595
MAR00499 | sn-glycerol-3-phosphate + stearoyl-CoA => 1-acylglycerol-3P-stea + CoA | cytosol | 2.3.1.15 | Gpam or Gpat2 or Gpat3 or Gpat4 | 12573444, 17170135, 17389595
MAR00500 | (13Z)-octadecenoyl-CoA + sn-glycerol-3-phosphate => 1-acylglycerol-3P-13-octade + CoA | cytosol | 2.3.1.15 | Gpam or Gpat2 or Gpat3 or Gpat4 | 12573444, 17170135, 17389595
MAR00501 | cis-vaccenoyl-CoA + sn-glycerol-3-phosphate => 1-acylglycerol-3P-cis-vac + CoA | cytosol | 2.3.1.15 | Gpam or Gpat2 or Gpat3 or Gpat4 | 12573444, 17170135, 17389595
MAR00502 | oleoyl-CoA + sn-glycerol-3-phosphate => 1-acylglycerol-3P-ol + CoA | cytosol | 2.3.1.15 | Gpam or Gpat2 or Gpat3 or Gpat4 | 12573444, 17170135, 17389595
MAR00503 | (9E)-octadecenoyl-CoA + sn-glycerol-3-phosphate => 1-acylglycerol-3P-9-octade + CoA | cytosol | 2.3.1.15 | Gpam or Gpat2 or Gpat3 or Gpat4 | 12573444, 17170135, 17389595
MAR00504 | (7Z)-octadecenoyl-CoA + sn-glycerol-3-phosphate => 1-acylglycerol-3P-7-octade + CoA | cytosol | 2.3.1.15 | Gpam or Gpat2 or Gpat3 or Gpat4 | 12573444, 17170135, 17389595
MAR00505 | (6Z,9Z)-octadecadienoyl-CoA + sn-glycerol-3-phosphate => 1-acylglycerol-3P-6,9-octa + CoA | cytosol | 2.3.1.15 | Gpam or Gpat2 or Gpat3 or Gpat4 | 12573444, 17170135, 17389595
MAR00506 | nonadecanoyl-CoA + sn-glycerol-3-phosphate => 1-acylglycerol-3P-nanode + CoA | cytosol | 2.3.1.15 | Gpam or Gpat2 or Gpat3 or Gpat4 | -
MAR00507 | eicosanoyl-CoA + sn-glycerol-3-phosphate => 1-acylglycerol-3P-eico + CoA | cytosol | 2.3.1.15 | Gpam or Gpat2 or Gpat3 or Gpat4 | 12573444, 17170135, 17389595
MAR00508 | (13Z)-eicosenoyl-CoA + sn-glycerol-3-phosphate => 1-acylglycerol-3P-13-eicose + CoA | cytosol | 2.3.1.15 | Gpam or Gpat2 or Gpat3 or Gpat4 | 12573444, 17170135, 17389595
MAR00509 | (11Z)-eicosenoyl-CoA + sn-glycerol-3-phosphate => 1-acylglycerol-3P-11-eico + CoA | cytosol | 2.3.1.15 | Gpam or Gpat2 or Gpat3 or Gpat4 | 12573444, 17170135, 17389595
MAR00510 | 9-eicosenoyl-CoA + sn-glycerol-3-phosphate => 1-acylglycerol-3P-9-eicose + CoA | cytosol | 2.3.1.15 | Gpam or Gpat2 or Gpat3 or Gpat4 | 12573444, 17170135, 17389595
MAR00511 | (8Z,11Z)-eicosadienoyl-CoA + sn-glycerol-3-phosphate => 1-acylglycerol-3P-8,11-eico + CoA | cytosol | 2.3.1.15 | Gpam or Gpat2 or Gpat3 or Gpat4 | 12573444, 17170135, 17389595
MAR00512 | (5Z,8Z,11Z)-eicosatrienoyl-CoA + sn-glycerol-3-phosphate => 1-acylglycerol-3P-5,8,11-eico + CoA | cytosol | 2.3.1.15 | Gpam or Gpat2 or Gpat3 or Gpat4 | 12573444, 17170135, 17389595
MAR00513 | heneicosanoyl-CoA + sn-glycerol-3-phosphate => 1-acylglycerol-3P-heneico + CoA | cytosol | 2.3.1.15 | Gpam or Gpat2 or Gpat3 or Gpat4 | -
MAR00514 | docosanoyl-CoA + sn-glycerol-3-phosphate => 1-acylglycerol-3P-docosa + CoA | cytosol | 2.3.1.15 | Gpam or Gpat2 or Gpat3 or Gpat4 | 12573444, 17170135, 17389595
MAR00515 | (13Z)-docosenoyl-CoA + sn-glycerol-3-phosphate => 1-acylglycerol-3P-13-docose + CoA | cytosol | 2.3.1.15 | Gpam or Gpat2 or Gpat3 or Gpat4 | 12573444, 17170135, 17389595
MAR00516 | (11Z)-docosenoyl-CoA + sn-glycerol-3-phosphate => 1-acylglycerol-3P-11-docose + CoA | cytosol | 2.3.1.15 | Gpam or Gpat2 or Gpat3 or Gpat4 | 12573444, 17170135, 17389595
MAR00517 | sn-glycerol-3-phosphate + tricosanoyl-CoA => 1-acylglycerol-3P-trico + CoA | cytosol | 2.3.1.15 | Gpam or Gpat2 or Gpat3 or Gpat4 | 12573444, 17170135, 17389595
MAR00518 | sn-glycerol-3-phosphate + tetracosanoyl-CoA => 1-acylglycerol-3P-tetraco + CoA | cytosol | 2.3.1.15 | Gpam or Gpat2 or Gpat3 or Gpat4 | 12573444, 17170135, 17389595
MAR00519 | (15Z)-tetracosenoyl-CoA + sn-glycerol-3-phosphate => 1-acylglycerol-3P-15-tetra + CoA | cytosol | 2.3.1.15 | Gpam or Gpat2 or Gpat3 or Gpat4 | 12573444, 17170135, 17389595
MAR00520 | hexacosanoyl-CoA + sn-glycerol-3-phosphate => 1-acylglycerol-3P-hexacosa + CoA | cytosol | 2.3.1.15 | Gpam or Gpat2 or Gpat3 or Gpat4 | 12573444, 17170135, 17389595
MAR00521 | hexacosenoyl-CoA + sn-glycerol-3-phosphate => 1-acylglycerol-3P-hexecose + CoA | cytosol | 2.3.1.15 | Gpam or Gpat2 or Gpat3 or Gpat4 | 12573444, 17170135, 17389595
MAR00522 | linolenoyl-CoA + sn-glycerol-3-phosphate => 1-acylglycerol-3P-linolen + CoA | cytosol | 2.3.1.15 | Gpam or Gpat2 or Gpat3 or Gpat4 | 12573444, 17170135, 17389595
MAR00523 | (6Z,9Z,12Z,15Z)-octadecatetraenoyl-CoA + sn-glycerol-3-phosphate => 1-acylglycerol-3P-6,9,12,15-octa + CoA | cytosol | 2.3.1.15 | Gpam or Gpat2 or Gpat3 or Gpat4 | 12573444, 17170135, 17389595
MAR00524 | (8Z,11Z,14Z,17Z)-eicosatetraenoyl-CoA + sn-glycerol-3-phosphate => 1-acylglycerol-3P-8,11,14,17-eico + CoA | cytosol | 2.3.1.15 | Gpam or Gpat2 or Gpat3 or Gpat4 | 12573444, 17170135, 17389595
MAR00525 | (5Z,8Z,11Z,14Z,17Z)-eicosapentaenoyl-CoA + sn-glycerol-3-phosphate => 1-acylglycerol-3P-5,8,11,14,17-eico + CoA | cytosol | 2.3.1.15 | Gpam or Gpat2 or Gpat3 or Gpat4 | 12573444, 17170135, 17389595
MAR00526 | (7Z,10Z,13Z,16Z,19Z)-docosapentaenoyl-CoA + sn-glycerol-3-phosphate => 1-acylglycerol-3P-7,10,13,16,19-docosa + CoA | cytosol | 2.3.1.15 | Gpam or Gpat2 or Gpat3 or Gpat4 | 12573444, 17170135, 17389595
MAR00527 | (9Z,12Z,15Z,18Z,21Z)-tetracosapentaenoyl-CoA + sn-glycerol-3-phosphate => 1-acylglycerol-3P-9,12,15,18,21-tetra + CoA | cytosol | 2.3.1.15 | Gpam or Gpat2 or Gpat3 or Gpat4 | 12573444, 17170135, 17389595
MAR00528 | (6Z,9Z,12Z,15Z,18Z,21Z)-tetracosahexaenoyl-CoA + sn-glycerol-3-phosphate => 1-acylglycerol-3P-6,9,12,15,18,21-tetra + CoA | cytosol | 2.3.1.15 | Gpam or Gpat2 or Gpat3 or Gpat4 | 12573444, 17170135, 17389595
MAR00529 | (4Z,7Z,10Z,13Z,16Z,19Z)-docosahexaenoyl-CoA + sn-glycerol-3-phosphate => 1-acylglycerol-3P-4,7,10,13,16,19-doco + CoA | cytosol | 2.3.1.15 | Gpam or Gpat2 or Gpat3 or Gpat4 | 12573444, 17170135, 17389595
MAR00530 | (11Z,14Z,17Z)-eicosatrienoyl-CoA + sn-glycerol-3-phosphate => 1-acylglycerol-3P-11,14,17-eico + CoA | cytosol | 2.3.1.15 | Gpam or Gpat2 or Gpat3 or Gpat4 | 12573444, 17170135, 17389595
MAR00531 | 13,16,19-docosatrienoyl-CoA + sn-glycerol-3-phosphate => 1-acylglycerol-3P-13,16,19-doco + CoA | cytosol | 2.3.1.15 | Gpam or Gpat2 or Gpat3 or Gpat4 | 12573444, 17170135, 17389595
MAR00532 | 10,13,16,19-docosatetraenoyl-CoA + sn-glycerol-3-phosphate => 1-acylglycerol-3P-10,13,16,19-doco + CoA | cytosol | 2.3.1.15 | Gpam or Gpat2 or Gpat3 or Gpat4 | 12573444, 17170135, 17389595
MAR00533 | 12,15,18,21-tetracosatetraenoyl-CoA + sn-glycerol-3-phosphate => 1-acylglycerol-3P-12,15,18,21-tetra + CoA | cytosol | 2.3.1.15 | Gpam or Gpat2 or Gpat3 or Gpat4 | 12573444, 17170135, 17389595
MAR00534 | linoleoyl-CoA + sn-glycerol-3-phosphate => 1-acylglycerol-3P-lin + CoA | cytosol | 2.3.1.15 | Gpam or Gpat2 or Gpat3 or Gpat4 | 12573444, 17170135, 17389595
MAR00535 | gamma-linolenoyl-CoA + sn-glycerol-3-phosphate => 1-acylglycerol-3P-gamma-lin + CoA | cytosol | 2.3.1.15 | Gpam or Gpat2 or Gpat3 or Gpat4 | 12573444, 17170135, 17389595
MAR00536 | dihomo-gamma-linolenoyl-CoA + sn-glycerol-3-phosphate => 1-acylglycerol-3P-dihomo-gamma + CoA | cytosol | 2.3.1.15 | Gpam or Gpat2 or Gpat3 or Gpat4 | 12573444, 17170135, 17389595
MAR00537 | arachidonyl-CoA + sn-glycerol-3-phosphate => 1-acylglycerol-3P-arach + CoA | cytosol | 2.3.1.15 | Gpam or Gpat2 or Gpat3 or Gpat4 | 12573444, 17170135, 17389595
MAR00538 | (7Z,10Z,13Z,16Z)-docosatetraenoyl-CoA + sn-glycerol-3-phosphate => 1-acylglycerol-3P-7,10,13,16-docosa + CoA | cytosol | 2.3.1.15 | Gpam or Gpat2 or Gpat3 or Gpat4 | 12573444, 17170135, 17389595
MAR00539 | (9Z,12Z,15Z,18Z)-tetracosatetraenoyl-CoA + sn-glycerol-3-phosphate => 1-acylglycerol-3P-9,12,15,18-tetraco + CoA | cytosol | 2.3.1.15 | Gpam or Gpat2 or Gpat3 or Gpat4 | 12573444, 17170135, 17389595
MAR00540 | (6Z,9Z,12Z,15Z,18Z)-tetracosapentaenoyl-CoA + sn-glycerol-3-phosphate => 1-acylglycerol-3P-6,9,12,15,18-tetraco + CoA | cytosol | 2.3.1.15 | Gpam or Gpat2 or Gpat3 or Gpat4 | 12573444, 17170135, 17389595
MAR00541 | (4Z,7Z,10Z,13Z,16Z)-docosapentaenoyl-CoA + sn-glycerol-3-phosphate => 1-acylglycerol-3P-4,7,10,13,16-docosa + CoA | cytosol | 2.3.1.15 | Gpam or Gpat2 or Gpat3 or Gpat4 | 12573444, 17170135, 17389595
MAR00542 | (11Z,14Z)-eicosadienoyl-CoA + sn-glycerol-3-phosphate => 1-acylglycerol-3P-11,14-eicosa + CoA | cytosol | 2.3.1.15 | Gpam or Gpat2 or Gpat3 or Gpat4 | 12573444, 17170135, 17389595
MAR00543 | (13Z,16Z)-docosadienoyl-CoA + sn-glycerol-3-phosphate => 1-acylglycerol-3P-13,16-docosa + CoA | cytosol | 2.3.1.15 | Gpam or Gpat2 or Gpat3 or Gpat4 | 12573444, 17170135, 17389595
MAR00544 | 10,13,16-docosatrienoyl-CoA + sn-glycerol-3-phosphate => 1-acylglycerol-3P-10,13,16-docosa + CoA | cytosol | 2.3.1.15 | Gpam or Gpat2 or Gpat3 or Gpat4 | 12573444, 17170135, 17389595
MAR00673: ATP:acylglycerol 3-phosphotransferase | 1-acylglycerol-LD-TG1 pool + ATP => ADP + H+ + 1-acylglycerol-3P pool | cytosol | 2.7.1.94 | Agk | -
MAR00588: acyl-CoA:1-acyl-sn-glycerol-3-phosphate 2-O-acyltransferase | 1-acylglycerol-3P pool + acyl-CoA pool => CoA + phosphatidate-LD-TAG pool | cytosol | 2.3.1.51 | Abhd5 or Agpat1 or Agpat2 or Agpat3 or Agpat4 or Agpat5 or Lclat1 or Mboat1 or Mboat2 | 16620771
MAR00596: 1,2-diacyl-sn-glycerol 3-phosphate phosphohydrolase | H2O + phosphatidate-LD-TAG pool => 1,2-diacylglycerol-LD-TAG pool + Pi | cytosol | 3.1.3.4 | Lpin1 or Lpin2 or Lpin3 or Plpp1 or Plpp2 or Plpp3 or Plpp4 or Plpp5 or Plppr2 or Plppr3 or Plppr4 | 15258914, 8403799
MAR00674: ATP:acylglycerol 3-phosphotransferase | 1-acylglycerol-LD-PC pool + ATP => ADP + H+ + 1-acylglycerol-3P pool | cytosol | 2.7.1.94 | Agk | -
MAR00675: ATP:acylglycerol 3-phosphotransferase | 1-acylglycerol-LD-PE pool + ATP => ADP + H+ + 1-acylglycerol-3P pool | cytosol | 2.7.1.94 | Agk | -
MAR00676: ATP:acylglycerol 3-phosphotransferase | 1-acylglycerol-LD-PS pool + ATP => ADP + H+ + 1-acylglycerol-3P pool | cytosol | 2.7.1.94 | Agk | -
MAR00677: ATP:acylglycerol 3-phosphotransferase | 1-acylglycerol-LD-PI pool + ATP => ADP + H+ + 1-acylglycerol-3P pool | cytosol | 2.7.1.94 | Agk | -
MAR00678: ATP:acylglycerol 3-phosphotransferase | 1-acylglycerol-LD-SM pool + ATP => ADP + H+ + 1-acylglycerol-3P pool | cytosol | 2.7.1.94 | Agk | -
MAR04296: ethanolamine-phosphate phosphate-lyase (deaminating | ethanolamine-phosphate + H2O => acetaldehyde + H+ + NH3 + Pi | cytosol | 4.2.3.2 | Etnppl | 5498429
MAR04390: Glycerone phosphate phosphohydrolase | DHAP + H2O <=> glycerone + Pi | extracellular | 3.1.3.1 | Akp3 or Alpi or Alpl | 1730777, 3042787
MAR05254: phosphatidylcholine 2-acylhydrolase | H2O + PC-LD pool => 2-lysolecithin pool + H+ + fatty acid pool | lysosome | 3.1.1.4 | Pla2g10 or Pla2g12a or Pla2g1b or Pla2g2a or Pla2g2d or Pla2g2e or Pla2g2f or Pla2g3 or Pla2g4a or Pla2g4b or Pla2g4c or Pla2g4d or Pla2g4e or Pla2g4f or Pla2g5 or Pla2g6 or Plaat3 or Plb1 | 11275266, 14744027, 7356635
MAR07599: CDPethanolamine:1-alkyl-2-acylglycerol ethanolaminephosphotransferase | 1-alkyl-2-acylglycerol + CDP-ethanolamine => 1-alkyl-2-acylglycerophosphoethanolamine + CMP + H+ | cytosol | 2.7.8.1 | Cept1 or Selenoi | -

Genes: Adh1, Adh4, Adh5, Adh6b, Adh7, Akr1a1, Akr1b1, Akr1b8, Aldh1b1, Aldh2, Aldh3a2, Aldh7a1, Aldh9a1, Pla2g10, Pla2g12a, Pla2g1b, Pla2g2a, Pla2g2d, Pla2g2e, Pla2g2f, Pla2g3, Pla2g4a, Pla2g4b, Pla2g4c, Pla2g4d, Pla2g4e, Pla2g4f, Pla2g5, Pla2g6, Plaat3, Plb1, Gpam, Gpat2, Gpat3, Gpat4, Abhd5, Agpat1, Agpat2, Agpat3, Agpat4, Agpat5, Lclat1, Mboat1, Mboat2, Lpin1, Lpin2, Lpin3, Plpp1, Plpp2, Plpp3, Plpp4, Plpp5, Plppr2, Plppr3, Plppr4, Agk, Etnppl, Akp3, Alpi, Alpl, Cept1, Selenoi